Cardiolipin Biosynthesis CL(i-14:0/i-12:0/i-22:0/a-25:0) (SMP0061938, PW062890)

Organism: Homo sapiens
Category: Disease

Summary
Cardiolipin (CL) is an important component of the inner mitochondrial membrane where it constitutes about 20% of the total lipid composition. It is essential for the optimal function of numerous enzymes that are involved in mitochondrial energy metabolism. (Wikipedia) Cardiolipin biosynthesis occurs mainly in the mitochondria, but there also exists an alternative synthesis route for CDP-diacylglycerol that takes place in the endoplasmic reticulum. This second route may supplement this pathway. All membrane-localized enzymes are coloured dark green in the image. First, dihydroxyacetone phosphate (or glycerone phosphate) from glycolysis is used by the cytosolic enzyme glycerol-3-phosphate dehydrogenase [NAD(+)] to synthesize sn-glycerol 3-phosphate. Second, the mitochondrial outer membrane enzyme glycerol-3-phosphate acyltransferase esterifies an acyl-group to the sn-1 position of sn-glycerol 3-phosphate to form 1-acyl-sn-glycerol 3-phosphate (lysophosphatidic acid or LPA). Third, the enzyme 1-acyl-sn-glycerol-3-phosphate acyltransferase converts LPA into phosphatidic acid (PA or 1,2-diacyl-sn-glycerol 3-phosphate) by esterifying an acyl-group to the sn-2 position of the glycerol backbone. PA is then transferred to the inner mitochondrial membrane to continue cardiolipin synthesis. Fourth, magnesium-dependent phosphatidate cytidylyltransferase catalyzes the conversion of PA into CDP-diacylglycerol. Fifth, CDP-diacylglycerol--glycerol-3-phosphate 3-phosphatidyltransferase synthesizes phosphatidylglycerophosphate (PGP). Sixth, phosphatidylglycerophosphatase and protein-tyrosine phosphatase dephosphorylates PGP to form phosphatidylglycerol (PG). Last, cardiolipin synthase catalyzes the synthesis of cardiolipin by transferring a phosphatidyl group from a second CDP-diacylglycerol to PG. It requires a divalent metal cation cofactor. Newly synthesized cardiolipins undergo remodeling, a process carried out by the enzyme tafazzin. A mutated tafazzin gene disrupts this post-synthetic remodeling and causes Barth syndrome (BTHS), an X-linked human disease (PMID: 16973164). BTHS patients seem to lack acyl specificity and consequently, many potential cardiolipin species can exist (PMID: 16226238).

Steps
1. NADH + Dihydroxyacetone phosphate + Hydrogen Ion => NAD + Glycerol 3-phosphate; catalyst: Glycerol-3-phosphate dehydrogenase [NAD(+)], cytoplasmic (GPD1)
2. Isotetradecanoyl-CoA + Glycerol 3-phosphate => Coenzyme A + LPA(i-14:0/0:0); catalyst: Glycerol-3-phosphate acyltransferase 1, mitochondrial (GPAM)
3. LPA(i-14:0/0:0) + Isododecanoyl-CoA => Coenzyme A + PA(i-14:0/i-12:0); catalyst: 1-acyl-sn-glycerol-3-phosphate acyltransferase epsilon (AGPAT5)
4. PA(i-14:0/i-12:0) + Cytidine triphosphate => CDP-DG(i-14:0/i-12:0) + Pyrophosphate; catalyst: Phosphatidate cytidylyltransferase 2 (CDS2); EC 2.7.7.41
5. CDP-DG(i-14:0/i-12:0) + Glycerol 3-phosphate => Cytidine monophosphate + PGP(i-14:0/i-12:0); catalyst: CDP-diacylglycerol--glycerol-3-phosphate 3-phosphatidyltransferase, mitochondrial (PGS1); EC 2.7.8.5
6. Water + PGP(i-14:0/i-12:0) => PG(i-14:0/i-12:0) + Phosphate; catalyst: Phosphatidylglycerophosphatase and protein-tyrosine phosphatase 1 (PTPMT1)
7. PG(i-14:0/i-12:0) + CDP-DG(i-22:0/a-25:0) => Cytidine monophosphate + CL(i-14:0/i-12:0/i-22:0/a-25:0); catalyst: Cardiolipin synthase (CRLS1)

Linked pathways
Glycolysis via Dihydroxyacetone phosphate

Proteins
Phosphatidate cytidylyltransferase 2 (CDS2, O95674); Cardiolipin synthase (CRLS1, Q9UJA2); CDP-diacylglycerol--glycerol-3-phosphate 3-phosphatidyltransferase, mitochondrial (PGS1, Q32NB8); Glycerol-3-phosphate acyltransferase 1, mitochondrial (GPAM, Q9HCL2); Glycerol-3-phosphate dehydrogenase [NAD(+)], cytoplasmic (GPD1, P21695); Phosphatidylglycerophosphatase and protein-tyrosine phosphatase 1 (PTPMT1, Q8WUK0); 1-acyl-sn-glycerol-3-phosphate acyltransferase epsilon (AGPAT5, Q9NUQ2)

Metabolites
CDP-DG(i-14:0/i-12:0); CDP-DG(i-22:0/a-25:0); CL(i-14:0/i-12:0/i-22:0/a-25:0); Coenzyme A; Cytidine monophosphate; Cytidine triphosphate; Dihydroxyacetone phosphate; Glycerol 3-phosphate; Hydrogen Ion; Isododecanoyl-CoA; Isotetradecanoyl-CoA; LPA(i-14:0/0:0); NAD; NADH; PA(i-14:0/i-12:0); PG(i-14:0/i-12:0); PGP(i-14:0/i-12:0); Phosphate; Pyrophosphate; Water

References
PMID 16678169, PMID 21173190, PMID 22409430, PMID 18238778, PMID 16460752, PMID 24549054, PMID 7772607, PMID 14702039, PMID 17974005